Pathway: Ribosome biogenesis in eukaryotes - Nocardia farcinica NCTC11134
KEGG pathway nfr03008
Organism: Nocardia farcinica NCTC11134 (Prokaryotes > Bacteria > Actinomycetota > Nocardia)
Derived from the reference map by orthology, which does not show that the pathway is active here.
Only part of this genome's gene assignments is listed here.
Class: Genetic Information Processing > Translation

Ribosomes are the cellular factories responsible for making proteins. In eukaryotes, ribosome biogenesis involves the production and correct assembly of four rRNAs and about 80 ribosomal proteins. It requires hundreds of factors not present in the mature particle. In the absence of these proteins, ribosome biogenesis is stalled and cell growth is terminated even under optimal growth conditions. The primary pre-rRNA transcript is assembled into the 90S pre-ribosome, which contains both 40S and 60S assembly factors. Within this complex, the pre-rRNA is cleaved. pre-60S ribosomes are subjected to several sequential processing steps in the nucleoplasm involving numerous assembly intermediates before it is exported to the cytoplasm and matured into the 60S ribosomal subunit. The pre-40S ribosome is matured to the small ribosomal subunit in the cytoplasm by cleavage.

Genes
  rnc (ERS450000_05731): Ribonuclease 3 [K03685; EC 3.1.26.3]
  orn (ERS450000_02833): oligoribonuclease [K13288; EC 3.1.-.-]
